Xylan Metabolism in an organism or community that the file does not name
Subsystem of B_fragilis_HM_709 (behzadk/ParaGEM), a genome-scale metabolic model of an organism or community that the file does not name. It holds 4 reactions and 2 genes.
The model file names no subsystems; reactions are grouped by the subsystem or pathway that their identifiers have in BiGG, VMH, KEGG or MetaCyc, so a group may be only a fragment of its pathway.

reaction | equation | compartment | EC | gene rule | PMID
Alpha-glucuronidase, de-branching xylan | H2O + Xylan (4 backbone units, 1 glcur side chain) <=> D-Glucuronate + Xylotetraose | cytosol | - | - | -
Exo-xylosidase | 3 H2O + Xylotetraose <=> 4 D-Xylose | cytosol | - | EIK37169_1 or EIK38540_1 | -
Exo-xylosidase | 2 H2O + Xylotriose <=> 3 D-Xylose | cytosol | - | EIK37169_1 or EIK38540_1 | -
Exo-xylosidase | H2O + Xylobiose <=> 2 D-Xylose | cytosol | - | EIK37169_1 or EIK38540_1 | -